A KEGG organism pathway
Organism: Brucella sp. JSBI001 (Prokaryotes > Bacteria > Alphaproteobacteria > Brucella)
Genes are placed on KEGG's reference pathway by orthology. The organism may not use every step.
Only part of this genome's gene assignments is listed here.

[Reactions]
(2E)-5-Methylhexa-2,4-dienoyl-CoA => 3-Hydroxy-5-methylhex-4-enoyl-CoA. (2E)-5-Methylhexa-2,4-dienoyl-CoA + H2O <=> 3-Hydroxy-5-methylhex-4-enoyl-CoA (R08093, EC 4.2.1.17). Catalysed by enoyl-CoA hydratase: LJ361_22970.
cis-2-Methyl-5-isopropylhexa-2,5-dienoyl-CoA => 3-Hydroxy-2,6-dimethyl-5-methylene-heptanoyl-CoA. cis-2-Methyl-5-isopropylhexa-2,5-dienoyl-CoA + H2O <=> 3-Hydroxy-2,6-dimethyl-5-methylene-heptanoyl-CoA (R06411, EC 4.2.1.17). Catalysed by enoyl-CoA hydratase: LJ361_22970.
trans-2-Methyl-5-isopropylhexa-2,5-dienoyl-CoA => 3-Hydroxy-2,6-dimethyl-5-methylene-heptanoyl-CoA. trans-2-Methyl-5-isopropylhexa-2,5-dienoyl-CoA + H2O <=> 3-Hydroxy-2,6-dimethyl-5-methylene-heptanoyl-CoA (R06412, EC 4.2.1.17). Catalysed by enoyl-CoA hydratase: LJ361_22970.

This pathway is Pinene, camphor and geraniol degradation - Brucella sp. JSBI001.
KEGG pathway bruc00907
Class: Metabolism > Metabolism of terpenoids and polyketides
